Gut microbiome atlas model msp_0839: Aminoacyl-tRNA biosynthesis
Organism: [Clostridium] sp. CAG:964 (metagenomic species pangenome msp_0839)
17 reactions.
The model file names no subsystems; reactions are grouped by the subsystem or pathway that their identifiers have in BiGG, VMH, KEGG or MetaCyc, so a group may be only a fragment of its pathway.

- ATP + H+ + L-Tyrosine + tRNA(Tyr) → PPi + AMP + L-Tyrosyl-tRNA(Tyr) in the cytosol. L-Tyrosine:tRNA(Tyr) ligase (AMP-forming) (EC 6.1.1.1), no gene assigned.
- ATP + L-Alanine + H+ + tRNA(Ala) → PPi + AMP + L-Alanyl-tRNA in the cytosol. L-Alanine:tRNA(Ala) ligase (AMP-forming) (EC 6.1.1.7), no gene assigned.
- ATP + L-Arginine + H+ + tRNA(Arg) → PPi + AMP + L-Arginyl-tRNA in the cytosol. L-Arginine:tRNA(Arg) ligase (AMP-forming) (EC 6.1.1.19), no gene assigned.
- ATP + H+ + L-Cysteine + tRNA(Cys) → PPi + AMP + L-Cysteinyl-tRNA(Cys) in the cytosol. L-Cysteine:tRNA(Cys) ligase (AMP-forming) (EC 6.1.1.16), no gene assigned.
- ATP + L-Glutamine + H+ + tRNA(Gln) → PPi + AMP + Gln-tRNA(Gln) in the cytosol. L-Glutamine:tRNA(Gln) ligase (AMP-forming) (EC 6.1.1.18), no gene assigned.
- ATP + Glycine + H+ + tRNA(Gly) → PPi + AMP + Glycyl-tRNA(Gly) in the cytosol. Glycine:tRNA(Gly) ligase (AMP-forming) (EC 6.1.1.14), no gene assigned.
- ATP + H+ + L-Histidine + tRNA(His) → PPi + AMP + L-Histidyl-tRNA(His) in the cytosol. L-Histidine:tRNA(His) ligase (AMP-forming) (EC 6.1.1.21), no gene assigned.
- ATP + H+ + L-Isoleucine + tRNA(Ile) → PPi + AMP + L-Isoleucyl-tRNA(Ile) in the cytosol. L-Isoleucine:tRNA(Ile) ligase (AMP-forming) (EC 6.1.1.5), no gene assigned.
- ATP + H+ + L-Leucine + tRNA(Leu) → PPi + AMP + L-Leucyl-tRNA in the cytosol. L-Leucine:tRNA(Leu) ligase (AMP-forming) (EC 6.1.1.4), no gene assigned.
- ATP + L-Methionine + H+ + tRNA(Met) → PPi + AMP + L-Methionyl-tRNA in the cytosol. L-Methionine:tRNAMet ligase (AMP-forming) (EC 6.1.1.10), no gene assigned.
- ATP + L-Phenylalanine + H+ + tRNA(Phe) → PPi + AMP + L-Phenylalanyl-tRNA(Phe) in the cytosol. L-Phenylalanine:tRNA(Ala) ligase (AMP-forming) (EC 6.1.1.20), no gene assigned.
- ATP + H+ + L-Proline + tRNA(Pro) → PPi + AMP + L-Prolyl-tRNA(Pro) in the cytosol. L-Proline:tRNA(Pro) ligase (AMP-forming) (EC 6.1.1.15), no gene assigned.
- ATP + L-Serine + tRNA(Ser) → PPi + AMP + L-Seryl-tRNA(Ser) in the cytosol. L-Serine:tRNA(Ser) ligase (AMP-forming) (EC 6.1.1.11), no gene assigned.
- ATP + L-Threonine + tRNA(Thr) → PPi + AMP + L-Threonyl-tRNA(Thr) in the cytosol. L-Threonine:tRNA(Thr) ligase (AMP-forming) (EC 6.1.1.3), no gene assigned.
- ATP + L-Tryptophan + H+ + tRNA(Trp) → PPi + AMP + L-Tryptophanyl-tRNA(Trp) in the cytosol. L-Tryptophan -tRNA(Trp) ligase (AMP-forming) (EC 6.1.1.2), no gene assigned.
- ATP + H+ + L-Valine + tRNA(Val) → PPi + AMP + L-Valyl-tRNA(Val) in the cytosol. L-Valine:tRNAVal ligase (AMP-forming) (EC 6.1.1.9), no gene assigned.
- ATP + L-Aspartate + H+ + tRNA(Asp) → PPi + AMP + L-Aspartyl-tRNA(Asp) in the cytosol. L-Aspartate:tRNA(Asp) ligase (AMP-forming) (EC 6.1.1.12, 6.1.1.23), no gene assigned.